PROPANOATE METABOLISM in an organism or community that the file does not name
Subsystem of reduced_model_S37 (LewisLabUCSD/iCHO3K), a genome-scale metabolic model of an organism or community that the file does not name. It holds 9 reactions and 17 genes.

- NAD+ + 3-hydroxypropanoate => H+ + NADH + malonate semialdehyde in the mitochondrion. 3-hydroxypropionate dehydrogenase (EC 1.1.1.59), no gene assigned.
- CoA + NAD+ + malonate semialdehyde => acetyl-coa + NADH + co2 in the mitochondrion. methylmalonate-semialdehyde dehydrogenase (malonic semialdehyde), mitochondrial (EC 1.2.1, 1.2.1.18, 1.2.1.27), encoded by Aldh6a1.
- NAD+ + 2 hydroxybutyrate c4h7o3 <=> H+ + NADH + 2-oxobutanoate in the cytosol. 2-Hydroxybutyrate:NAD+ oxidoreductase (EC 1.1.1.27), encoded by Ldha or Ldhb or Uevld or Ldhd or LOC100770821 or LOC100751672.
- atp c10h12n5o13p3 + CoA + acetoacetate => amp c10h12n5o7p + diphosphate + acetoacetyl-coa in the cytosol. Acetoacetyl-CoA:acetate CoA-transferase (EC 6.2.1.16), encoded by Aacs.
- atp c10h12n5o13p3 + CoA + propionate (n-c3:0) => phosphate + adp c10h12n5o10p2 + propanoyl-coa in the cytosol. acetate-CoA ligase (ADP-forming) (EC 6.2.1.13), encoded by Acss2.
- atp c10h12n5o13p3 + CoA + propionate (n-c3:0) => amp c10h12n5o7p + diphosphate + propanoyl-coa in the cytosol. acetyl-CoA synthase (propionate) (EC 6.2.1.17), encoded by Aacs or Acss2.
- H+ + acetoacetate => co2 + Acetone in the mitochondrion. Acetoacetate decarboxylation (irreversible), mitochondrial (EC 4.1.1.4), no gene assigned.
- CoA + NAD+ + 2-oxobutanoate <=> NADH + co2 + propanoyl-coa in the mitochondrion. EC:1.2.7.2, encoded by Bckdha and Bckdhb and Dld and LOC100759869.
- FAD + propanoyl-coa => FADH2 + acryloyl-coa(4-) in the mitochondrion. Propanoyl-CoA:FAD 2,3-oxidoreductase, mitochondrial (EC 1.3.8.7), encoded by Acad8 or Acad9 or Acads or Acadsb.